Inositol phosphate metabolism in Helicobacter pylori UM037
Subsystem of 1321939.6 (emmamglass/Bacterial_Pathogens_GENRE_Database), a genome-scale metabolic model of Helicobacter pylori UM037. It holds 3 reactions and 1 gene.
The model file names no subsystems; reactions are grouped by the subsystem or pathway that their identifiers have in BiGG, VMH, KEGG or MetaCyc, so a group may be only a fragment of its pathway.
Gene identifiers with a prefix, such as bsau:DWV08_14330, appear to be sequence matches in KEGG and can belong to other species.

reaction | equation | compartment | EC | gene rule | PMID
D-Chiro-Inositol:Nad+ Oxidoreductase | (+)-chiro-inositol + NAD <-> (2R,3R,4S,5S,6R)-2,3,4,5,6-pentahydroxycyclohexanone + NADH + H+ | cytosol | 1.1.1.18, 1.1.1.369 | bsau:DWV08_14330 | -
CDPdiacylglycerol:myo-inositol 3-phosphatidyltransferase | L-Inositol + CDP-diacylglycerol <-> 1-Phosphatidyl-myo-inositol + CMP + H+ | cytosol | 2.7.8.11 | - | -
1-Phosphatidyl-D-myo-inositol inositolphosphohydrolase | 1-Phosphatidyl-myo-inositol + H2O <-> Inositol 1-phosphate + H+ + 1,2-Diacyl-sn-glycerol | cytosol | 3.1.4.3, 4.6.1.13 | - | -